# Cardiolipin Biosynthesis CL(20:4(8Z,11Z,14Z,17Z)/20:4(8Z,11Z,14Z,17Z)/18:1(11Z)/18:1(11Z)) (SMP0072238, PW073254)

Organism: Mus musculus
Category: Metabolic

## Description
Cardiolipin (CL) is an important component of the inner mitochondrial membrane where it constitutes about 20% of the total lipid composition. It is essential for the optimal function of numerous enzymes that are involved in mitochondrial energy metabolism (Wikipedia). Cardiolipin biosynthesis occurs mainly in the mitochondria, but there also exists an alternative synthesis route for CDP-diacylglycerol that takes place in the endoplasmic reticulum. This second route may supplement this pathway. All membrane-localized enzymes are coloured dark green in the image. First, dihydroxyacetone phosphate (or glycerone phosphate) from glycolysis is used by the cytosolic enzyme glycerol-3-phosphate dehydrogenase [NAD(+)] to synthesize sn-glycerol 3-phosphate. Second, the mitochondrial outer membrane enzyme glycerol-3-phosphate acyltransferase esterifies an acyl-group to the sn-1 position of sn-glycerol 3-phosphate to form 1-acyl-sn-glycerol 3-phosphate (lysophosphatidic acid or LPA). Third, the enzyme 1-acyl-sn-glycerol-3-phosphate acyltransferase converts LPA into phosphatidic acid (PA or 1,2-diacyl-sn-glycerol 3-phosphate) by esterifying an acyl-group to the sn-2 position of the glycerol backbone. PA is then transferred to the inner mitochondrial membrane to continue cardiolipin synthesis. Fourth, magnesium-dependent phosphatidate cytidylyltransferase catalyzes the conversion of PA into CDP-diacylglycerol. Fifth, CDP-diacylglycerol--glycerol-3-phosphate 3-phosphatidyltransferase synthesizes phosphatidylglycerophosphate (PGP). Sixth, phosphatidylglycerophosphatase and protein-tyrosine phosphatase dephosphorylates PGP to form phosphatidylglycerol (PG). Last, cardiolipin synthase catalyzes the synthesis of cardiolipin by transferring a phosphatidyl group from a second CDP-diacylglycerol to PG. It requires a divalent metal cation cofactor.

## Proteins
Glycerol-3-phosphate acyltransferase 1, mitochondrial (Gpam, Q61586); Phosphatidylglycerophosphatase and protein-tyrosine phosphatase 1 (Ptpmt1, Q66GT5); CDP-diacylglycerol--glycerol-3-phosphate 3-phosphatidyltransferase, mitochondrial (Pgs1, Q8BHF7); Phosphatidate cytidylyltransferase 2 (Cds2, Q99L43); 1-acyl-sn-glycerol-3-phosphate acyltransferase epsilon (Agpat5, Q9D1E8); Cardiolipin synthase (CMP-forming) (Crls1, Q80ZM8); Glycerol-3-phosphate dehydrogenase [NAD(+)], cytoplasmic (Gpd1, P13707)

## Metabolites
CDP-DG(18:1(11Z)/18:1(11Z)); CDP-DG(20:4(8Z,11Z,14Z,17Z)/20:4(8Z,11Z,14Z,17Z)); CL(20:4(8Z,11Z,14Z,17Z)/20:4(8Z,11Z,14Z,17Z)/18:1(11Z)/18:1(11Z)); Coenzyme A; Cytidine monophosphate; Cytidine triphosphate; Dihydroxyacetone phosphate; Eicosatetraenoyl-CoA; Glycerol 3-phosphate; Hydrogen Ion; LPA(20:4(8Z,11Z,14Z,17Z)/0:0); NAD; NADH; PA(20:4(8Z,11Z,14Z,17Z)/20:4(8Z,11Z,14Z,17Z)); PG(20:4(8Z,11Z,14Z,17Z)/20:4(8Z,11Z,14Z,17Z)); PGP(20:4(8Z,11Z,14Z,17Z)/20:4(8Z,11Z,14Z,17Z)); Phosphate; Pyrophosphate; Water

## Reactions and transport
1. NADH + Dihydroxyacetone phosphate + Hydrogen Ion => NAD + Glycerol 3-phosphate; catalyst: Glycerol-3-phosphate dehydrogenase [NAD(+)], cytoplasmic (Gpd1)
2. Eicosatetraenoyl-CoA + Glycerol 3-phosphate => Coenzyme A + LPA(20:4(8Z,11Z,14Z,17Z)/0:0); catalyst: Glycerol-3-phosphate acyltransferase 1, mitochondrial (Gpam)
3. LPA(20:4(8Z,11Z,14Z,17Z)/0:0) + Eicosatetraenoyl-CoA => Coenzyme A + PA(20:4(8Z,11Z,14Z,17Z)/20:4(8Z,11Z,14Z,17Z)); catalyst: 1-acyl-sn-glycerol-3-phosphate acyltransferase epsilon (Agpat5)
4. Transport: PA(20:4(8Z,11Z,14Z,17Z)/20:4(8Z,11Z,14Z,17Z)) [Mitochondrial Outer Membrane] => PA(20:4(8Z,11Z,14Z,17Z)/20:4(8Z,11Z,14Z,17Z)) [Mitochondrial Inner Membrane]
5. Cytidine triphosphate + PA(20:4(8Z,11Z,14Z,17Z)/20:4(8Z,11Z,14Z,17Z)) => Pyrophosphate + CDP-DG(20:4(8Z,11Z,14Z,17Z)/20:4(8Z,11Z,14Z,17Z)); catalyst: Phosphatidate cytidylyltransferase 2 (Cds2); EC 2.7.7.41
6. CDP-DG(20:4(8Z,11Z,14Z,17Z)/20:4(8Z,11Z,14Z,17Z)) + Glycerol 3-phosphate => Cytidine monophosphate + PGP(20:4(8Z,11Z,14Z,17Z)/20:4(8Z,11Z,14Z,17Z)); catalyst: CDP-diacylglycerol--glycerol-3-phosphate 3-phosphatidyltransferase, mitochondrial (Pgs1); EC 2.7.8.5
7. Water + PGP(20:4(8Z,11Z,14Z,17Z)/20:4(8Z,11Z,14Z,17Z)) => PG(20:4(8Z,11Z,14Z,17Z)/20:4(8Z,11Z,14Z,17Z)) + Phosphate; catalyst: Phosphatidylglycerophosphatase and protein-tyrosine phosphatase 1 (Ptpmt1)
8. CDP-DG(18:1(11Z)/18:1(11Z)) + PG(20:4(8Z,11Z,14Z,17Z)/20:4(8Z,11Z,14Z,17Z)) => Cytidine monophosphate + CL(20:4(8Z,11Z,14Z,17Z)/20:4(8Z,11Z,14Z,17Z)/18:1(11Z)/18:1(11Z)); catalyst: Cardiolipin synthase (CMP-forming) (Crls1)

## Linked pathways
Glycolysis via Dihydroxyacetone phosphate